One subsystem of CfelisWinnie (maureencarey/paradigm), a genome-scale metabolic model of an organism or community that the file does not name: 49 reactions and 6 genes.
The model file names no subsystems; reactions are grouped by the subsystem or pathway that their identifiers have in BiGG, VMH, KEGG or MetaCyc, so a group may be only a fragment of its pathway.

reaction | equation | compartment | EC | gene rule | PMID
CAATPS | ATP [cytosol] + 2 Calcium [cytosol] + H2O [cytosol] -> ADP [cytosol] + 2 Calcium [extracellular space] + H+ [extracellular space] + Phosphate [cytosol] | several | - | CF001089.mRNA-p1 [CF001089_._mRNA-p1] | -
Aminophospholipid translocase (pe1801829Z12Z), extracellular | ATP [cytosol] + H2O [cytosol] + Phosphatidylethanolamine (18:0/18:2(9Z,12Z)) [cytosol] -> ADP [cytosol] + H+ [cytosol] + Phosphatidylethanolamine (18:0/18:2(9Z,12Z)) [extracellular space] + Phosphate [cytosol] | several | - | CF001685.mRNA-p1 [CF001685_._mRNA-p1] | -
Aminophospholipid translocase (pe18111Z1829Z12Z), extracellular | ATP [cytosol] + H2O [cytosol] + Phosphatidylethanolamine (18:1(11Z)/18:2(9Z,12Z)) [cytosol] -> ADP [cytosol] + H+ [cytosol] + Phosphatidylethanolamine (18:1(11Z)/18:2(9Z,12Z)) [extracellular space] + Phosphate [cytosol] | several | - | CF001685.mRNA-p1 [CF001685_._mRNA-p1] | -
Aminophospholipid translocase (pe18111Z1835Z9Z12Z), extracellular | ATP [cytosol] + H2O [cytosol] + Phosphatidylethanolamine (18:1(11Z)/18:3(5Z,9Z,12Z)) [cytosol] -> ADP [cytosol] + H+ [cytosol] + Phosphatidylethanolamine (18:1(11Z)/18:3(5Z,9Z,12Z)) [extracellular space] + Phosphate [cytosol] | several | - | CF001685.mRNA-p1 [CF001685_._mRNA-p1] | -
Aminophospholipid translocase (pe1819Z1819Z), extracellular | ATP [cytosol] + H2O [cytosol] + Phosphatidylethanolamine (18:1(9Z)/18:1(9Z)) [cytosol] -> ADP [cytosol] + H+ [cytosol] + Phosphatidylethanolamine (18:1(9Z)/18:1(9Z)) [extracellular space] + Phosphate [cytosol] | several | - | CF001685.mRNA-p1 [CF001685_._mRNA-p1] | -
Aminophospholipid translocase (pe1819Z1845Z9Z12Z15Z), extracellular | ATP [cytosol] + H2O [cytosol] + Phosphatidylethanolamine (18:1(9Z)/18:4(5Z,9Z,12Z,15Z)) [cytosol] -> ADP [cytosol] + H+ [cytosol] + Phosphatidylethanolamine (18:1(9Z)/18:4(5Z,9Z,12Z,15Z)) [extracellular space] + Phosphate [cytosol] | several | - | CF001685.mRNA-p1 [CF001685_._mRNA-p1] | -
Aminophospholipid translocase (pgp18111Z160), extracellular | ATP [cytosol] + H2O [cytosol] + Phosphatidylglycerophosphate (1-(11Z)-octadecenoyl,2-hexadecanoyl, 18:1(11Z)/16:0) [cytosol] -> ADP [cytosol] + H+ [cytosol] + Phosphatidylglycerophosphate (1-(11Z)-octadecenoyl,2-hexadecanoyl, 18:1(11Z)/16:0) [extracellular space] + Phosphate [cytosol] | several | - | CF001685.mRNA-p1 [CF001685_._mRNA-p1] | -
D fructose transport in via proton symport | D-Fructose [extracellular space] + H+ [extracellular space] -> D-Fructose [cytosol] + H+ [cytosol] | several | - | CF004146.mRNA-p1 [CF004146_._mRNA-p1] | -
Aminophospholipid translocase (pail1819Z160), extracellular | ATP [cytosol] + H2O [cytosol] + 1-Phosphatidyl-D-myo-inositol (1-(9Z)-octadecenoyl,2-hexadecanoyl, 18:1(9Z)/16:0) [cytosol] -> ADP [cytosol] + H+ [cytosol] + 1-Phosphatidyl-D-myo-inositol (1-(9Z)-octadecenoyl,2-hexadecanoyl, 18:1(9Z)/16:0) [extracellular space] + Phosphate [cytosol] | several | - | CF001685.mRNA-p1 [CF001685_._mRNA-p1] | -
Aminophospholipid translocase (pe1801819Z), extracellular | ATP [cytosol] + H2O [cytosol] + Phosphatidylethanolamine (18:0/18:1(9Z)) [cytosol] -> ADP [cytosol] + H+ [cytosol] + Phosphatidylethanolamine (18:0/18:1(9Z)) [extracellular space] + Phosphate [cytosol] | several | - | CF001685.mRNA-p1 [CF001685_._mRNA-p1] | -
Aminophospholipid translocase (pe1819Z1829Z12Z), extracellular | ATP [cytosol] + H2O [cytosol] + Phosphatidylethanolamine (18:1(9Z)/18:2(9Z,12Z)) [cytosol] -> ADP [cytosol] + H+ [cytosol] + Phosphatidylethanolamine (18:1(9Z)/18:2(9Z,12Z)) [extracellular space] + Phosphate [cytosol] | several | - | CF001685.mRNA-p1 [CF001685_._mRNA-p1] | -
Aminophospholipid translocase (pg18111Z160), extracellular | ATP [cytosol] + H2O [cytosol] + Phosphatidylglycerol (1-(11Z)-octadecenoyl,2-hexadecanoyl, 18:1(11Z)/16:0) [cytosol] -> ADP [cytosol] + H+ [cytosol] + Phosphatidylglycerol (1-(11Z)-octadecenoyl,2-hexadecanoyl, 18:1(11Z)/16:0) [extracellular space] + Phosphate [cytosol] | several | - | CF001685.mRNA-p1 [CF001685_._mRNA-p1] | -
Aminophospholipid translocase (pg1819Z160), extracellular | ATP [cytosol] + H2O [cytosol] + Phosphatidylglycerol (1-(9Z)-octadecenoyl,2-hexadecanoyl, 18:1(9Z)/16:0) [cytosol] -> ADP [cytosol] + H+ [cytosol] + Phosphatidylglycerol (1-(9Z)-octadecenoyl,2-hexadecanoyl, 18:1(9Z)/16:0) [extracellular space] + Phosphate [cytosol] | several | - | CF001685.mRNA-p1 [CF001685_._mRNA-p1] | -
Aminophospholipid translocase (pgp1819Z160), extracellular | ATP [cytosol] + H2O [cytosol] + Phosphatidylglycerophosphate (1-(9Z)-octadecenoyl,2-hexadecanoyl, 18:1(9Z)/16:0) [cytosol] -> ADP [cytosol] + H+ [cytosol] + Phosphatidylglycerophosphate (1-(9Z)-octadecenoyl,2-hexadecanoyl, 18:1(9Z)/16:0) [extracellular space] + Phosphate [cytosol] | several | - | CF001685.mRNA-p1 [CF001685_._mRNA-p1] | -
Acetate reversible transport via proton symport | Acetate [extracellular space] + H+ [extracellular space] -> Acetate [cytosol] + H+ [cytosol] | several | - | CF000297.mRNA-p1 [CF000297_._mRNA-p1] | -
Glucose transport  uniport | D-Glucose [extracellular space] -> D-Glucose [cytosol] | several | - | CF004146.mRNA-p1 [CF004146_._mRNA-p1] | -
D mannose transport in via proton symport | H+ [extracellular space] + D-Mannose [extracellular space] -> H+ [cytosol] + D-Mannose [cytosol] | several | - | CF004146.mRNA-p1 [CF004146_._mRNA-p1] | -
Phosphate reversible transport via symport | H+ [extracellular space] + Phosphate [extracellular space] -> H+ [cytosol] + Phosphate [cytosol] | several | - | CF001934.mRNA-p1 [CF001934_._mRNA-p1] | -
Ferrous iron uptake (GTP-dependent), plasma membrane | Fe2+ [extracellular space] + GTP [cytosol] + H2O [cytosol] -> Fe2+ [cytosol] + GDP [cytosol] + H+ [cytosol] + Phosphate [cytosol] | several | - | CF001315.mRNA-p1 [CF001315_._mRNA-p1] | -
Aminophospholipid translocase (pe1801835Z9Z12Z), extracellular | ATP [cytosol] + H2O [cytosol] + Phosphatidylethanolamine (18:0/18:3(5Z,9Z,12Z)) [cytosol] -> ADP [cytosol] + H+ [cytosol] + Phosphatidylethanolamine (18:0/18:3(5Z,9Z,12Z)) [extracellular space] + Phosphate [cytosol] | several | - | CF001685.mRNA-p1 [CF001685_._mRNA-p1] | -
Aminophospholipid translocase (pe1801845Z9Z12Z15Z), extracellular | ATP [cytosol] + H2O [cytosol] + Phosphatidylethanolamine (18:0/18:4(5Z,9Z,12Z,15Z)) [cytosol] -> ADP [cytosol] + H+ [cytosol] + Phosphatidylethanolamine (18:0/18:4(5Z,9Z,12Z,15Z)) [extracellular space] + Phosphate [cytosol] | several | - | CF001685.mRNA-p1 [CF001685_._mRNA-p1] | -
Aminophospholipid translocase (pe18111Z1819Z), extracellular | ATP [cytosol] + H2O [cytosol] + Phosphatidylethanolamine (18:1(11Z)/18:1(9Z)) [cytosol] -> ADP [cytosol] + H+ [cytosol] + Phosphatidylethanolamine (18:1(11Z)/18:1(9Z)) [extracellular space] + Phosphate [cytosol] | several | - | CF001685.mRNA-p1 [CF001685_._mRNA-p1] | -
Aminophospholipid translocase (pe18111Z1845Z9Z12Z15Z), extracellular | ATP [cytosol] + H2O [cytosol] + Phosphatidylethanolamine (18:1(11Z)/18:4(5Z,9Z,12Z,15Z)) [cytosol] -> ADP [cytosol] + H+ [cytosol] + Phosphatidylethanolamine (18:1(11Z)/18:4(5Z,9Z,12Z,15Z)) [extracellular space] + Phosphate [cytosol] | several | - | CF001685.mRNA-p1 [CF001685_._mRNA-p1] | -
Aminophospholipid translocase (pe1829Z12Z1835Z9Z12Z), extracellular | ATP [cytosol] + H2O [cytosol] + Phosphatidylethanolamine (18:2(9Z,12Z)/18:3(5Z,9Z,12Z)) [cytosol] -> ADP [cytosol] + H+ [cytosol] + Phosphatidylethanolamine (18:2(9Z,12Z)/18:3(5Z,9Z,12Z)) [extracellular space] + Phosphate [cytosol] | several | - | CF001685.mRNA-p1 [CF001685_._mRNA-p1] | -
Aminophospholipid translocase (pail18111Z160), extracellular | ATP [cytosol] + H2O [cytosol] + 1-Phosphatidyl-D-myo-inositol (1-(11Z)-octadecenoyl,2-hexadecanoyl, 18:1(11Z)/16:0) [cytosol] -> ADP [cytosol] + H+ [cytosol] + 1-Phosphatidyl-D-myo-inositol (1-(11Z)-octadecenoyl,2-hexadecanoyl, 18:1(11Z)/16:0) [extracellular space] + Phosphate [cytosol] | several | - | CF001685.mRNA-p1 [CF001685_._mRNA-p1] | -
Aminophospholipid translocase (pe1819Z1835Z9Z12Z), extracellular | ATP [cytosol] + H2O [cytosol] + Phosphatidylethanolamine (18:1(9Z)/18:3(5Z,9Z,12Z)) [cytosol] -> ADP [cytosol] + H+ [cytosol] + Phosphatidylethanolamine (18:1(9Z)/18:3(5Z,9Z,12Z)) [extracellular space] + Phosphate [cytosol] | several | - | CF001685.mRNA-p1 [CF001685_._mRNA-p1] | -
Uptake of uptake of Hexadecanoate by the enterocytes by the enterocytes | ATP [cytosol] + CoA [cytosol] + Tetradecanoate (n-C14:0) [extracellular space] -> AMP [cytosol] + Diphosphate [cytosol] + Tetradecanoyl-CoA (n-C14:0CoA) [cytosol] | several | - | - | -
Heme Transport by ABCg2 | ATP [cytosol] + H2O [cytosol] + Protoheme C34H30FeN4O4 [cytosol] -> ADP [cytosol] + H+ [cytosol] + Protoheme C34H30FeN4O4 [extracellular space] + Phosphate [cytosol] | several | - | - | -
D-galactose transport  via proton symport | D-Galactose [extracellular space] + 2 H+ [extracellular space] -> D-Galactose [cytosol] + 2 H+ [cytosol] | several | - | - | -
ATPase  cytosolic | ATP [cytosol] + H2O [cytosol] -> ADP [cytosol] + H+ [extracellular space] + Phosphate [cytosol] | several | 3.6.4.11, 3.6.3.27, 3.6.4.2, 3.6.3.15, 3.6.4.4, 3.6.3.12, 3.6.3.20, 3.6.4.9, 3.6.3.25, 3.6.3.28, 3.6.3.22, 3.6.3.5, 3.6.3.37, 3.6.3.50, 3.6.3.51, 3.6.3.6, 3.6.3.7, 3.6.4.12, 3.6.3.46, 3.6.4.3, 3.6.4.6, 3.6.3.1, 3.6.3.9, 3.6.3.19, 3.6.3.39, 3.6.3.54, 3.6.4.10, 3.6.1.3, 3.6.4.8, 3.6.3.38, 3.6.3.26, 3.6.3.3, 3.6.3.2, 3.6.3.23, 3.6.3.21, 3.6.3.29, 3.6.3.42, 3.6.3.17, 3.6.3.40, 3.6.3.32, 3.6.3.43, 3.6.3.47, 3.6.3.30, 3.6.3.31, 3.6.3.44, 3.6.3.4, 3.6.1.8, 3.6.3.48, 3.6.3.53, 3.6.4.1, 3.6.3.8, 3.6.4.5, 3.6.3.18, 3.6.3.24, 3.6.1.5, 3.6.3.36, 3.6.3.14, 3.6.3.34, 3.6.3.41, 3.6.3.35, 3.6.4.7, 3.6.3.33, 3.6.3.52, 3.6.4.13, 3.6.3.10, 3.6.3.11, 3.6.3.16, 3.6.1.15, 3.6.3.49 | - | -
Phosphate transport in/out via two Na+ symporter | 2 Sodium [extracellular space] + Phosphate [extracellular space] -> 2 Sodium [cytosol] + Phosphate [cytosol] | several | - | - | -
Phosphate transport in/out via Na+ symporter | 1.5 Sodium [extracellular space] + Phosphate [extracellular space] -> 1.5 Sodium [cytosol] + Phosphate [cytosol] | several | - | - | -
Ca ATPase | ATP [cytosol] + Calcium [cytosol] + H2O [cytosol] -> ADP [cytosol] + Calcium [extracellular space] + H+ [extracellular space] + Phosphate [cytosol] | several | - | - | -
D-glucose transport in via proton symport | D-Glucose [extracellular space] + H+ [extracellular space] -> D-Glucose [cytosol] + H+ [cytosol] | several | - | - | -
Uptake of Hexadecanoate by the enterocytes | ATP [cytosol] + CoA [cytosol] + Hexadecanoate (n-C16:0) [extracellular space] -> AMP [cytosol] + Palmitoyl-CoA (n-C16:0CoA) [cytosol] + Diphosphate [cytosol] | several | 6.2.1.3 | - | -
D-glucose transport in via proton symport | D-Glucose [extracellular space] + 2 H+ [extracellular space] -> D-Glucose [cytosol] + 2 H+ [cytosol] | several | - | - | -
ATP-binding Cassette (ABC) TCDB:3.A.1.208.15 | ATP [cytosol] + Reduced glutathione [cytosol] + H2O [cytosol] -> ADP [cytosol] + Reduced glutathione [extracellular space] + H+ [cytosol] + Phosphate [cytosol] | several | - | - | -
Orntithine reversible transport in via proton symport | H+ [extracellular space] + Ornithine [extracellular space] -> H+ [cytosol] + Ornithine [cytosol] | several | - | - | -
Transport of Oxaloacetate, Proton Symport | H+ [cytosol] + Oxaloacetate [cytosol] -> H+ [extracellular space] + Oxaloacetate [extracellular space] | several | - | - | -
H2O transport via diffusion | H2O [extracellular space] <-> H2O [cytosol] | several | - | - | -
PAP reversible uniport | Adenosine 3',5'-bisphosphate [extracellular space] <-> Adenosine 3',5'-bisphosphate [cytosol] | several | - | - | -
Amino Acid-Polyamine-Organocation (APC) TCDB:2.A.3.8.1 | L-Alanine [extracellular space] + L-Cysteine [cytosol] -> L-Alanine [cytosol] + L-Cysteine [extracellular space] | several | - | - | -
Amino Acid-Polyamine-Organocation (APC) TCDB:2.A.3.8.15 | L-Cysteine [cytosol] + L-Histidine [extracellular space] -> L-Cysteine [extracellular space] + L-Histidine [cytosol] | several | - | - | -
Oxidized glutathione irreversible uniport | Oxidized glutathione [extracellular space] -> Oxidized glutathione [cytosol] | several | - | - | -
Amino Acid-Polyamine-Organocation (APC) TCDB:2.A.3.8.1 | L-Cysteine [cytosol] + L-Methionine [extracellular space] -> L-Cysteine [extracellular space] + L-Methionine [cytosol] | several | - | - | -
Bile Acid Transport by ABCa8 | ATP [cytosol] + H2O [cytosol] + Taurocholic acid [extracellular space] -> ADP [cytosol] + H+ [cytosol] + Phosphate [cytosol] + Taurocholic acid [cytosol] | several | - | - | -
ABC bile acid transporter | ATP [cytosol] + H2O [cytosol] + Taurocholic acid [cytosol] -> ADP [cytosol] + H+ [cytosol] + Phosphate [cytosol] + Taurocholic acid [extracellular space] | several | - | - | -
Alpha ketoglutaratemalate transporter | 2-Oxoglutarate [cytosol] + L-Malate [extracellular space] -> 2-Oxoglutarate [extracellular space] + L-Malate [cytosol] | several | - | - | -
2 oxoglutarate reversible transport via symport | 2-Oxoglutarate [extracellular space] + H+ [extracellular space] <-> 2-Oxoglutarate [cytosol] + H+ [cytosol] | several | - | - | -

Genes: CF001089.mRNA-p1, CF001685.mRNA-p1, CF004146.mRNA-p1, CF000297.mRNA-p1, CF001934.mRNA-p1, CF001315.mRNA-p1

Subsystem: Transport, extracellular